One subsystem of 480.345 (emmamglass/PATHGENN), a genome-scale metabolic model of Moraxella catarrhalis: 3 reactions and 5 genes.
The model file names no subsystems; reactions are grouped by the subsystem or pathway that their identifiers have in BiGG, VMH, KEGG or MetaCyc, so a group may be only a fragment of its pathway.
Identifiers like mcg:GL4_0392 are KEGG genes, often of other species, which seem to stand in for this genome's matching genes.

reaction | equation | compartment | EC | gene rule | PMID
UDP-N-acetylmuramate:L-alanine ligase (ADP-forming) | ATP + L-Alanine + UDP-MurNAc -> ADP + Phosphate + H+ + UDP-N-acetylmuramoyl-L-alanine | cytosol | 6.3.2.8 | mcg:GL4_0392 or pbf:CFX0092_A0866 or mct:MCR_0283 | -
UDP-N-acetylmuramoyl-L-alanine:D-glutamate ligase(ADP-forming) | UDP-N-acetylmuramoyl-L-alanine + D-Glutamate + ATP -> UDP-N-acetylmuramoyl-L-alanyl-D-glutamate + ADP + Phosphate + H+ | cytosol | 6.3.2.9 | mcs:DR90_404 | -
Glutamate Racemase | L-Glutamate <-> D-Glutamate | cytosol | 5.1.1.3 | mcs:DR90_1710 | -

Subsystem: D-Glutamine and D-glutamate metabolism